Glycerophospholipid metabolism in an organism or community that the file does not name
Subsystem of lane122s000533_bin.10.p (franciscozorrilla/soil_auxo), a genome-scale metabolic model of an organism or community that the file does not name. It holds 74 reactions and 4 genes.
The model file names no subsystems; reactions are grouped by the subsystem or pathway that their identifiers have in BiGG, VMH, KEGG or MetaCyc, so a group may be only a fragment of its pathway.

- 2-Acyl-sn-glycero-3-phosphoethanolamine (n-C12:0) + ATP + Dodecanoate (n-C12:0) → AMP + Phosphatidylethanolamine (didodecanoyl, n-C12:0) + Diphosphate in the cytosol. 2-acyl-glycerophospho-ethanolamine acyltransferase (n-C12:0), no gene assigned.
- 2-Acyl-sn-glycero-3-phosphoethanolamine (n-C14:0) + ATP + Tetradecanoate (n-C14:0) → AMP + Phosphatidylethanolamine (ditetradecanoyl, n-C14:0) + Diphosphate in the cytosol. 2-acyl-glycerophospho-ethanolamine acyltransferase (n-C14:0), no gene assigned.
- 2-Acyl-sn-glycero-3-phosphoethanolamine (n-C16:0) + ATP + Hexadecanoate (n-C16:0) → AMP + Phosphatidylethanolamine (dihexadecanoyl, n-C16:0) + Diphosphate in the cytosol. 2-acyl-glycerophospho-ethanolamine acyltransferase (n-C16:0) (EC 2.3.1.40), no gene assigned.
- 2-Acyl-sn-glycero-3-phosphoethanolamine (n-C16:1) + ATP + Hexadecenoate (n-C16:1) → AMP + Phosphatidylethanolamine (dihexadec-9enoyl, n-C16:1) + Diphosphate in the cytosol. 2-acyl-glycerophospho-ethanolamine acyltransferase (n-C16:1), no gene assigned.
- 2-Acyl-sn-glycero-3-phosphoethanolamine (n-C18:0) + ATP + Octadecanoate (n-C18:0) → AMP + Phosphatidylethanolamine (dioctadecanoyl, n-C18:0) + Diphosphate in the cytosol. 2-acyl-glycerophospho-ethanolamine acyltransferase (n-C18:0) (EC 2.3.1.40), no gene assigned.
- 2-Acyl-sn-glycero-3-phosphoethanolamine (n-C18:1) + ATP + Octadecenoate (n-C18:1) → AMP + Phosphatidylethanolamine (dioctadec-11-enoyl, n-C18:1) + Diphosphate in the cytosol. 2-acyl-glycerophospho-ethanolamine acyltransferase (n-C18:1), no gene assigned.
- H+ + Phosphate + Cis-tetradec-7-enoyl-[acyl-carrier protein] (n-C14:1) → Acyl carrier protein + Tetradecanoyl-phosphate (n-C14:1) in the cytosol. Acyl-(acyl carrier protein):phosphate acyltransferase (C14:1), no gene assigned.
- H2O + Tetradecanoyl-phosphate (n-C14:1) → 2 H+ + Phosphate + Tetradecenoate (n-C14:1) in the cytosol. Acylphosphatase (C14:1), encoded by NODE_3_length_481257_cov_229_487344_96.
- 2-Acyl-sn-glycero-3-phosphoethanolamine (n-C14:1) + ATP + Tetradecenoate (n-C14:1) → AMP + Phosphatidylethanolamine (ditetradec-7-enoyl, n-C14:1) + Diphosphate in the cytosol. 2-acyl-glycerophospho-ethanolamine acyltransferase (n-C14:1), no gene assigned.
- 1,2-Diacyl-sn-glycerol (didodecanoyl, n-C12:0) + ATP → ADP + H+ + 1,2-didodecanoyl-sn-glycerol 3-phosphate in the cytosol. Diacylglycerol kinase (n-C12:0), encoded by NODE_2_length_928667_cov_181_761190_565.
- CTP + H+ + 1,2-didodecanoyl-sn-glycerol 3-phosphate → CDP-1,2-didodecanoylglycerol + Diphosphate in the cytosol. CDP-diacylglycerol synthetase (n-C12:0) (EC 2.7.7.41), no gene assigned.
- CDP-1,2-didodecanoylglycerol + Glycerol 3-phosphate → CMP + H+ + Phosphatidylglycerophosphate (didodecanoyl, n-C12:0) in the cytosol. Phosphatidylglycerol synthase (n-C12:0) (EC 2.7.8.5), no gene assigned.
- H2O + Phosphatidylglycerophosphate (didodecanoyl, n-C12:0) → Phosphatidylglycerol (didodecanoyl, n-C12:0) + Phosphate in the cytosol. Phosphatidylglycerol phosphate phosphatase (n-C14:0) (EC 3.1.3.27), no gene assigned.
- 1,2-Diacyl-sn-glycerol (ditetradecanoyl, n-C14:0) + ATP → ADP + H+ + 1,2-ditetradecanoyl-sn-glycerol 3-phosphate in the cytosol. Diacylglycerol kinase (n-C14:0), encoded by NODE_2_length_928667_cov_181_761190_565.
- CTP + H+ + 1,2-ditetradecanoyl-sn-glycerol 3-phosphate → CDP-1,2-ditetradecanoylglycerol + Diphosphate in the cytosol. CDP-diacylglycerol synthetase (n-C14:0) (EC 2.7.7.41), no gene assigned.
- CDP-1,2-ditetradecanoylglycerol + Glycerol 3-phosphate → CMP + H+ + Phosphatidylglycerophosphate (ditetradecanoyl, n-C14:0) in the cytosol. Phosphatidylglycerol synthase (n-C14:0), no gene assigned.
- H2O + Phosphatidylglycerophosphate (ditetradecanoyl, n-C14:0) → Phosphatidylglycerol (ditetradecanoyl, n-C14:0) + Phosphate in the cytosol. Phosphatidylglycerol phosphate phosphatase (n-C14:0), no gene assigned.
- 1,2-Diacyl-sn-glycerol (ditetradec-7-enoyl, n-C14:1) + ATP → ADP + H+ + 1,2-ditetradec-7-enoyl-sn-glycerol 3-phosphate in the cytosol. Diacylglycerol kinase (n-C14:1), encoded by NODE_2_length_928667_cov_181_761190_565.
- CTP + H+ + 1,2-ditetradec-7-enoyl-sn-glycerol 3-phosphate → CDP-1,2-ditetradec-7-enoylglycerol + Diphosphate in the cytosol. CDP-diacylglycerol synthetase (n-C14:1) (EC 2.7.7.41), no gene assigned.
- CDP-1,2-ditetradec-7-enoylglycerol + Glycerol 3-phosphate → CMP + H+ + Phosphatidylglycerophosphate (ditetradec-7-enoyl, n-C14:1) in the cytosol. Phosphatidylglycerol synthase (n-C14:1), no gene assigned.
- H2O + Phosphatidylglycerophosphate (ditetradec-7-enoyl, n-C14:1) → Phosphatidylglycerol (ditetradec-7-enoyl, n-C14:1) + Phosphate in the cytosol. Phosphatidylglycerol phosphate phosphatase (n-C14:1), no gene assigned.
- 1,2-Diacyl-sn-glycerol (dihexadecanoyl, n-C16:0) + ATP → ADP + H+ + 1,2-dihexadecanoyl-sn-glycerol 3-phosphate in the cytosol. Diacylglycerol kinase (n-C16:0) (EC 2.7.1.107), encoded by NODE_2_length_928667_cov_181_761190_565.
- CTP + H+ + 1,2-dihexadecanoyl-sn-glycerol 3-phosphate → CDP-1,2-dihexadecanoylglycerol + Diphosphate in the cytosol. CDP-diacylglycerol synthetase (n-C16:0) (EC 2.7.7.41), no gene assigned.
- CDP-1,2-dihexadecanoylglycerol + Glycerol 3-phosphate → CMP + H+ + Phosphatidylglycerophosphate (dihexadecanoyl, n-C16:0) in the cytosol. Phosphatidylglycerol synthase (n-C16:0) (EC 2.7.8.5), no gene assigned.
- H2O + Phosphatidylglycerophosphate (dihexadecanoyl, n-C16:0) → Phosphatidylglycerol (dihexadecanoyl, n-C16:0) + Phosphate in the cytosol. Phosphatidylglycerol phosphate phosphatase (n-C16:0) (EC 3.1.3.27), no gene assigned.
- 1,2-Diacyl-sn-glycerol (dihexadec-9-enoyl, n-C16:1) + ATP → ADP + H+ + 1,2-dihexadec-9-enoyl-sn-glycerol 3-phosphate in the cytosol. Diacylglycerol kinase (n-C16:1), encoded by NODE_2_length_928667_cov_181_761190_565.
- CTP + H+ + 1,2-dihexadec-9-enoyl-sn-glycerol 3-phosphate → CDP-1,2-dihexadec-9-enoylglycerol + Diphosphate in the cytosol. CDP-diacylglycerol synthetase (n-C16:1) (EC 2.7.7.41), no gene assigned.
- CDP-1,2-dihexadec-9-enoylglycerol + Glycerol 3-phosphate → CMP + H+ + Phosphatidylglycerophosphate (dihexadec-9-enoyl, n-C16:1) in the cytosol. Phosphatidylglycerol synthase (n-C16:1) (EC 2.7.8.5), no gene assigned.
- H2O + Phosphatidylglycerophosphate (dihexadec-9-enoyl, n-C16:1) → Phosphatidylglycerol (dihexadec-9-enoyl, n-C16:1) + Phosphate in the cytosol. Phosphatidylglycerol phosphate phosphatase (n-C16:1) (EC 3.1.3.27), no gene assigned.
- 1,2-Diacyl-sn-glycerol (dioctadecanoyl, n-C18:0) + ATP → ADP + H+ + 1,2-dioctadecanoyl-sn-glycerol 3-phosphate in the cytosol. Diacylglycerol kinase (n-C18:0), encoded by NODE_2_length_928667_cov_181_761190_565.
- CTP + H+ + 1,2-dioctadecanoyl-sn-glycerol 3-phosphate → CDP-1,2-dioctadecanoylglycerol + Diphosphate in the cytosol. CDP-diacylglycerol synthetase (n-C18:0) (EC 2.7.7.41), no gene assigned.
- CDP-1,2-dioctadecanoylglycerol + Glycerol 3-phosphate → CMP + H+ + Phosphatidylglycerophosphate (dioctadecanoyl, n-C18:0) in the cytosol. Phosphatidylglycerol synthase (n-C18:0) (EC 2.7.8.5), no gene assigned.
- H2O + Phosphatidylglycerophosphate (dioctadecanoyl, n-C18:0) → Phosphatidylglycerol (dioctadecanoyl, n-C18:0) + Phosphate in the cytosol. Phosphatidylglycerol phosphate phosphatase (n-C18:0) (EC 3.1.3.27), no gene assigned.
- 1,2-Diacyl-sn-glycerol (dioctadec-11-enoyl, n-C18:1) + ATP → ADP + H+ + 1,2-dioctadec-11-enoyl-sn-glycerol 3-phosphate in the cytosol. Diacylglycerol kinase (n-C18:1), encoded by NODE_2_length_928667_cov_181_761190_565.
- CTP + H+ + 1,2-dioctadec-11-enoyl-sn-glycerol 3-phosphate → CDP-1,2-dioctadec-11-enoylglycerol + Diphosphate in the cytosol. CDP-diacylglycerol synthetase (n-C18:1) (EC 2.7.7.41), no gene assigned.
- CDP-1,2-dioctadec-11-enoylglycerol + Glycerol 3-phosphate → CMP + H+ + Phosphatidylglycerophosphate (dioctadec-11-enoyl, n-C18:1) in the cytosol. Phosphatidylglycerol synthase (n-C18:1) (EC 2.7.8.5), no gene assigned.
- H2O + Phosphatidylglycerophosphate (dioctadec-11-enoyl, n-C18:1) → Phosphatidylglycerol (dioctadec-11-enoyl, n-C18:1) + Phosphate in the cytosol. Phosphatidylglycerol phosphate phosphatase (n-C18:1) (EC 3.1.3.27), no gene assigned.
- Dihydroxyacetone phosphate + H+ + NADH ⇌ Glycerol 3-phosphate + NAD+ in the cytosol. Glycerol 3 phosphate dehydrogenase  NAD (EC 1.1.1.8, 1.1.1.94), encoded by NODE_1_length_1213536_cov_153_180221_394.
- H2O + Phosphatidylglycerophosphate (didodecanoyl, n-C12:0) → Phosphatidylglycerol (didodecanoyl, n-C12:0) + Phosphate in the periplasm. Phosphatidylglycerol phosphate phosphatase (periplasm, n-C14:0) (EC 3.1.3.27), no gene assigned.
- 2 Phosphatidylglycerol (didodecanoyl, n-C12:0) ⇌ Cardiolipin (tetradodecanoyl, n-C12:0) + Glycerol in the periplasm. Cardiolipin synthase (periplasmic, n-C12:0), encoded by NODE_5_length_225508_cov_195_853064_14.
- Cardiolipin (tetradodecanoyl, n-C12:0) + H2O → H+ + 1,2-didodecanoyl-sn-glycerol 3-phosphate + Phosphatidylglycerol (didodecanoyl, n-C12:0) in the periplasm. Cardiolipin hydrolase (periplasm, n-C12:0), no gene assigned.
- H2O + 1,2-didodecanoyl-sn-glycerol 3-phosphate → 1,2-Diacyl-sn-glycerol (didodecanoyl, n-C12:0) + Phosphate in the periplasm. Phosphatidate phosphatase (periplasmic, n-C12:0), no gene assigned.
- 2 Phosphatidylglycerol (ditetradecanoyl, n-C14:0) ⇌ Cardiolipin (tetratetradecanoyl, n-C14:0) + Glycerol in the periplasm. Cardiolipin synthase (periplasmic, n-C14:0), encoded by NODE_5_length_225508_cov_195_853064_14.
- Cardiolipin (tetratetradecanoyl, n-C14:0) + H2O → H+ + 1,2-ditetradecanoyl-sn-glycerol 3-phosphate + Phosphatidylglycerol (ditetradecanoyl, n-C14:0) in the periplasm. Cardiolipin hydrolase (periplasm, n-C14:0), no gene assigned.
- H2O + 1,2-ditetradecanoyl-sn-glycerol 3-phosphate → 1,2-Diacyl-sn-glycerol (ditetradecanoyl, n-C14:0) + Phosphate in the periplasm. Phosphatidate phosphatase (periplasmic, n-C14:0), no gene assigned.
- 2 Phosphatidylglycerol (ditetradec-7-enoyl, n-C14:1) ⇌ Cardiolipin (tetratetradec-7-enoyl, n-C14:1) + Glycerol in the periplasm. Cardiolipin synthase (periplasmic, n-C14:1), encoded by NODE_5_length_225508_cov_195_853064_14.
- Cardiolipin (tetratetradec-7-enoyl, n-C14:1) + H2O → H+ + 1,2-ditetradec-7-enoyl-sn-glycerol 3-phosphate + Phosphatidylglycerol (ditetradec-7-enoyl, n-C14:1) in the periplasm. Cardiolipin hydrolase (periplasm, n-C14:1), no gene assigned.
- H2O + 1,2-ditetradec-7-enoyl-sn-glycerol 3-phosphate → 1,2-Diacyl-sn-glycerol (ditetradec-7-enoyl, n-C14:1) + Phosphate in the periplasm. Phosphatidate phosphatase (periplasmic, n-C14:1), no gene assigned.
- 2 Phosphatidylglycerol (dihexadecanoyl, n-C16:0) ⇌ Cardiolipin (tetrahexadecanoyl, n-C16:0) + Glycerol in the periplasm. Cardiolipin synthase (periplasmic, n-C16:0), encoded by NODE_5_length_225508_cov_195_853064_14.
- Cardiolipin (tetrahexadecanoyl, n-C16:0) + H2O → H+ + 1,2-dihexadecanoyl-sn-glycerol 3-phosphate + Phosphatidylglycerol (dihexadecanoyl, n-C16:0) in the periplasm. Cardiolipin hydrolase (periplasm, n-C16:0), no gene assigned.
- H2O + 1,2-dihexadecanoyl-sn-glycerol 3-phosphate → 1,2-Diacyl-sn-glycerol (dihexadecanoyl, n-C16:0) + Phosphate in the periplasm. Phosphatidate phosphatase (periplasmic, n-C16:0) (EC 3.1.3.4), no gene assigned.
- 2 Phosphatidylglycerol (dihexadec-9-enoyl, n-C16:1) ⇌ Cardiolipin (tetrahexadec-9-enoyl, n-C16:1) + Glycerol in the periplasm. Cardiolipin synthase (periplasmic, n-C16:1), encoded by NODE_5_length_225508_cov_195_853064_14.
- Cardiolipin (tetrahexadec-9-enoyl, n-C16:1) + H2O → H+ + 1,2-dihexadec-9-enoyl-sn-glycerol 3-phosphate + Phosphatidylglycerol (dihexadec-9-enoyl, n-C16:1) in the periplasm. Cardiolipin hydrolase (periplasm, n-C16:1), no gene assigned.
- H2O + 1,2-dihexadec-9-enoyl-sn-glycerol 3-phosphate → 1,2-Diacyl-sn-glycerol (dihexadec-9-enoyl, n-C16:1) + Phosphate in the periplasm. Phosphatidate phosphatase (periplasmic, n-C16:1), no gene assigned.
- 2 Phosphatidylglycerol (dioctadecanoyl, n-C18:0) ⇌ Cardiolipin (tetraoctadecanoyl, n-C18:0) + Glycerol in the periplasm. Cardiolipin synthase (periplasmic, n-C18:0), encoded by NODE_5_length_225508_cov_195_853064_14.
- Cardiolipin (tetraoctadecanoyl, n-C18:0) + H2O → H+ + 1,2-dioctadecanoyl-sn-glycerol 3-phosphate + Phosphatidylglycerol (dioctadecanoyl, n-C18:0) in the periplasm. Cardiolipin hydrolase (periplasm, n-C18:0), no gene assigned.
- H2O + 1,2-dioctadecanoyl-sn-glycerol 3-phosphate → 1,2-Diacyl-sn-glycerol (dioctadecanoyl, n-C18:0) + Phosphate in the periplasm. Phosphatidate phosphatase (periplasmic, n-C18:0), no gene assigned.
- 2 Phosphatidylglycerol (dioctadec-11-enoyl, n-C18:1) ⇌ Cardiolipin (tetraoctadec-11-enoyl, n-C18:1) + Glycerol in the periplasm. Cardiolipin synthase (periplasmic, n-C18:1), encoded by NODE_5_length_225508_cov_195_853064_14.
- Cardiolipin (tetraoctadec-11-enoyl, n-C18:1) + H2O → H+ + 1,2-dioctadec-11-enoyl-sn-glycerol 3-phosphate + Phosphatidylglycerol (dioctadec-11-enoyl, n-C18:1) in the periplasm. Cardiolipin hydrolase (periplasm, n-C18:1), no gene assigned.
- H2O + 1,2-dioctadec-11-enoyl-sn-glycerol 3-phosphate → 1,2-Diacyl-sn-glycerol (dioctadec-11-enoyl, n-C18:1) + Phosphate in the periplasm. Phosphatidate phosphatase (periplasmic, n-C18:1), no gene assigned.
- H2O + Phosphatidylglycerophosphate (ditetradecanoyl, n-C14:0) → Phosphatidylglycerol (ditetradecanoyl, n-C14:0) + Phosphate in the periplasm. Phosphatidylglycerol phosphate phosphatase (periplasm, n-C14:0), no gene assigned.
- H2O + Phosphatidylglycerophosphate (ditetradec-7-enoyl, n-C14:1) → Phosphatidylglycerol (ditetradec-7-enoyl, n-C14:1) + Phosphate in the periplasm. Phosphatidylglycerol phosphate phosphatase (periplasm, n-C14:1), no gene assigned.
- H2O + Phosphatidylglycerophosphate (dihexadecanoyl, n-C16:0) → Phosphatidylglycerol (dihexadecanoyl, n-C16:0) + Phosphate in the periplasm. Phosphatidylglycerol phosphate phosphatase (periplasm, n-C16:0) (EC 3.1.3.27), no gene assigned.
- H2O + Phosphatidylglycerophosphate (dihexadec-9-enoyl, n-C16:1) → Phosphatidylglycerol (dihexadec-9-enoyl, n-C16:1) + Phosphate in the periplasm. Phosphatidylglycerol phosphate phosphatase (periplasm, n-C16:1) (EC 3.1.3.27), no gene assigned.
- H2O + Phosphatidylglycerophosphate (dioctadecanoyl, n-C18:0) → Phosphatidylglycerol (dioctadecanoyl, n-C18:0) + Phosphate in the periplasm. Phosphatidylglycerol phosphate phosphatase (periplasm, n-C18:0) (EC 3.1.3.27), no gene assigned.
- H2O + Phosphatidylglycerophosphate (dioctadec-11-enoyl, n-C18:1) → Phosphatidylglycerol (dioctadec-11-enoyl, n-C18:1) + Phosphate in the periplasm. Phosphatidylglycerol phosphate phosphatase (periplasm, n-C18:1) (EC 3.1.3.27), no gene assigned.
- H2O + Phosphatidylethanolamine (didodecanoyl, n-C12:0) → 2-Acyl-sn-glycero-3-phosphoethanolamine (n-C12:0) + Dodecanoate (n-C12:0) + H+ in the periplasm. Phospholipase A1 (phosphatidylethanolamine, n-C12:0) (periplasm), no gene assigned.
- H2O + Phosphatidylethanolamine (ditetradecanoyl, n-C14:0) → 2-Acyl-sn-glycero-3-phosphoethanolamine (n-C14:0) + H+ + Tetradecanoate (n-C14:0) in the periplasm. Phospholipase A1 (phosphatidylethanolamine, n-C14:0) (periplasm), no gene assigned.
- H2O + Phosphatidylethanolamine (ditetradec-7-enoyl, n-C14:1) → 2-Acyl-sn-glycero-3-phosphoethanolamine (n-C14:1) + H+ + Tetradecenoate (n-C14:1) in the periplasm. Phospholipase A1 (phosphatidylethanolamine, n-C14:1) (periplasm), no gene assigned.
- H2O + Phosphatidylethanolamine (dihexadecanoyl, n-C16:0) → 2-Acyl-sn-glycero-3-phosphoethanolamine (n-C16:0) + H+ + Hexadecanoate (n-C16:0) in the periplasm. Phospholipase A1 (phosphatidylethanolamine, n-C16:0) (periplasm) (EC 3.1.1.32), no gene assigned.
- H2O + Phosphatidylethanolamine (dihexadec-9enoyl, n-C16:1) → 2-Acyl-sn-glycero-3-phosphoethanolamine (n-C16:1) + H+ + Hexadecenoate (n-C16:1) in the periplasm. Phospholipase A1 (phosphatidylethanolamine, n-C16:1) (periplasm), no gene assigned.
- H2O + Phosphatidylethanolamine (dioctadecanoyl, n-C18:0) → 2-Acyl-sn-glycero-3-phosphoethanolamine (n-C18:0) + H+ + Octadecanoate (n-C18:0) in the periplasm. Phospholipase A1 (phosphatidylethanolamine, n-C18:0) (periplasm) (EC 3.1.1.32), no gene assigned.
- H2O + Phosphatidylethanolamine (dioctadec-11-enoyl, n-C18:1) → 2-Acyl-sn-glycero-3-phosphoethanolamine (n-C18:1) + H+ + Octadecenoate (n-C18:1) in the periplasm. Phospholipase A1 (phosphatidylethanolamine, n-C18:1) (periplasm), no gene assigned.
- 5 H+ + 3 NADH + Sulfite → 3 H2O + Hydrogen sulfide + 3 NAD+ in the cytosol. Sulfite reductase, no gene assigned.